One subsystem of Lactobacillus sp. HMSC25A02 (Tjmoutinho/Lactobacillus), a genome-scale metabolic model of Lactobacillus sp. HMSC25A02: 112 reactions and 119 genes.
The model file names no subsystems; reactions are grouped by the subsystem or pathway that their identifiers have in BiGG, VMH, KEGG or MetaCyc, so a group may be only a fragment of its pathway.

reaction | equation | compartment | EC | gene rule | PMID
hydrogenase (ubiquinone-8: 2 protons) | 2 H+ [cytosol] + H2 [cytosol] + Ubiquinone-8 [cytosol] => 2 H+ [extracellular] + Ubiquinol-8 [cytosol] | several | 1.18.99.1 | 1581063_._3_._peg_._2101 or 1581063_._3_._peg_._2478 or 1581063_._3_._peg_._2479 | -
L-methionine R-oxide transport via ABC system | H2O [cytosol] + ATP [cytosol] + L-methionine R-oxide [extracellular] => ADP [cytosol] + Phosphate [cytosol] + H+ [cytosol] + L-methionine R-oxide [cytosol] | several | - | (1581063_._3_._peg_._2399 or 1581063_._3_._peg_._2896 or 1581063_._3_._peg_._2898) and 1581063_._3_._peg_._2900 | -
Lead (Pb+2) ABC transporter | H2O [cytosol] + ATP [cytosol] + Pb [cytosol] => ADP [cytosol] + Phosphate [cytosol] + H+ [cytosol] + Pb [extracellular] | several | - | 1581063_._3_._peg_._1024 or 1581063_._3_._peg_._557 or 1581063_._3_._peg_._667 or 1581063_._3_._peg_._853 | -
glycine transport in/out via proton symport | Glycine [extracellular] + H+ [extracellular] <=> Glycine [cytosol] + H+ [cytosol] | several | 2.A.3.1.- | 1581063_._3_._peg_._899 | -
oligopeptide-transporting ATPase | H2O [cytosol] + ATP [cytosol] + L-alanylglycine [extracellular] => ADP [cytosol] + Phosphate [cytosol] + H+ [cytosol] + L-alanylglycine [cytosol] | several | 3.6.3.23, 3.A.1.5.- | (1581063_._3_._peg_._1258 or 1581063_._3_._peg_._1376 or 1581063_._3_._peg_._2967) or (1581063_._3_._peg_._1260 or 1581063_._3_._peg_._1374 or 1581063_._3_._peg_._2964) or (1581063_._3_._peg_._1259 or 1581063_._3_._peg_._1377 or 1581063_._3_._peg_._2966) or (1581063_._3_._peg_._1262 or 1581063_._3_._peg_._1373 or 1581063_._3_._peg_._1735 or 1581063_._3_._peg_._2927 or 1581063_._3_._peg_._392 or 1581063_._3_._peg_._494) | -
Dipeptide transport via ABC system (ala-thr) | H2O [cytosol] + ATP [cytosol] + ala-L-Thr-L [extracellular] => ADP [cytosol] + Phosphate [cytosol] + H+ [cytosol] + ala-L-Thr-L [cytosol] | several | 3.A.1.5.- | (1581063_._3_._peg_._1258 or 1581063_._3_._peg_._1376 or 1581063_._3_._peg_._2967) or (1581063_._3_._peg_._1260 or 1581063_._3_._peg_._1374 or 1581063_._3_._peg_._2964) or (1581063_._3_._peg_._1259 or 1581063_._3_._peg_._1377 or 1581063_._3_._peg_._2966) or (1581063_._3_._peg_._1262 or 1581063_._3_._peg_._1373 or 1581063_._3_._peg_._1735 or 1581063_._3_._peg_._2927 or 1581063_._3_._peg_._392 or 1581063_._3_._peg_._494) | -
Dipeptide transport via ABC system (ala-glu) | H2O [cytosol] + ATP [cytosol] + ala-L-glu-L [extracellular] => ADP [cytosol] + Phosphate [cytosol] + H+ [cytosol] + ala-L-glu-L [cytosol] | several | 3.A.1.5.- | (1581063_._3_._peg_._1258 or 1581063_._3_._peg_._1376 or 1581063_._3_._peg_._2967) or (1581063_._3_._peg_._1260 or 1581063_._3_._peg_._1374 or 1581063_._3_._peg_._2964) or (1581063_._3_._peg_._1259 or 1581063_._3_._peg_._1377 or 1581063_._3_._peg_._2966) or (1581063_._3_._peg_._1262 or 1581063_._3_._peg_._1373 or 1581063_._3_._peg_._1735 or 1581063_._3_._peg_._2927 or 1581063_._3_._peg_._392 or 1581063_._3_._peg_._494) | -
salicin transport via PEP:Pyr PTS | Phosphoenolpyruvate [cytosol] + Salicin [extracellular] <=> Pyruvate [cytosol] + Salicin-6P [cytosol] | several | - | (1581063_._3_._peg_._1659 or 1581063_._3_._peg_._2075 or 1581063_._3_._peg_._2824) and (1581063_._3_._peg_._1659 or 1581063_._3_._peg_._2075 or 1581063_._3_._peg_._2824) and (1581063_._3_._peg_._1659 or 1581063_._3_._peg_._2075 or 1581063_._3_._peg_._2824) and 1581063_._3_._peg_._2657 | -
D-glucosamine transport via PEP:Pyr PTS | Phosphoenolpyruvate [cytosol] + GLUM [extracellular] <=> Pyruvate [cytosol] + D-Glucosamine phosphate [cytosol] | several | - | 1581063_._3_._peg_._2657 | -
D-fructose transport via PEP:Pyr PTS | Phosphoenolpyruvate [cytosol] + D-Fructose [extracellular] <=> Pyruvate [cytosol] + D-fructose-1-phosphate [cytosol] | several | - | (1581063_._3_._peg_._1175 or 1581063_._3_._peg_._2615) and (1581063_._3_._peg_._1175 or 1581063_._3_._peg_._2615) and 1581063_._3_._peg_._1175 and 1581063_._3_._peg_._2657 | -
mannitol transport via PEP:Pyr PTS | Phosphoenolpyruvate [cytosol] + D-Mannitol [extracellular] <=> Pyruvate [cytosol] + D-mannitol-1-phosphate [cytosol] | several | - | (1581063_._3_._peg_._1650 or 1581063_._3_._peg_._2369) and (1581063_._3_._peg_._1650 or 1581063_._3_._peg_._2369) and (1581063_._3_._peg_._1652 or 1581063_._3_._peg_._2369) and 1581063_._3_._peg_._2657 | -
maltose transport via PEP:Pyr PTS | Phosphoenolpyruvate [cytosol] + Maltose [extracellular] <=> Pyruvate [cytosol] + maltose-6-phosphate [cytosol] | several | - | 1581063_._3_._peg_._2657 and 1581063_._3_._peg_._871 and 1581063_._3_._peg_._871 | -
sucrose transport via PEP:Pyr PTS | Phosphoenolpyruvate [cytosol] + Sucrose [extracellular] <=> Pyruvate [cytosol] + 6-Phosphosucrose [cytosol] | several | - | 1581063_._3_._peg_._1855 and 1581063_._3_._peg_._1855 and 1581063_._3_._peg_._2657 | -
Galactitol transport via PEP:Pyr PTS | Phosphoenolpyruvate [cytosol] + Dulcose [extracellular] <=> Pyruvate [cytosol] + Galactitol 1-phosphate [cytosol] | several | - | (1581063_._3_._peg_._1528 or 1581063_._3_._peg_._1801 or 1581063_._3_._peg_._1950) and 1581063_._3_._peg_._1949 and 1581063_._3_._peg_._1951 and 1581063_._3_._peg_._2657 | -
N-Acetyl-D-glucosamine transport via PEP:Pyr PTS | Phosphoenolpyruvate [cytosol] + N-Acetyl-D-glucosamine [extracellular] <=> Pyruvate [cytosol] + N-Acetyl-D-glucosamine 6-phosphate [cytosol] | several | - | 1581063_._3_._peg_._2657 | -
arbutin transport via PEP:Pyr PTS | Phosphoenolpyruvate [cytosol] + Ursin [extracellular] <=> Pyruvate [cytosol] + Arbutin-6P [cytosol] | several | - | (1581063_._3_._peg_._1659 or 1581063_._3_._peg_._2075 or 1581063_._3_._peg_._2824) and (1581063_._3_._peg_._1659 or 1581063_._3_._peg_._2075 or 1581063_._3_._peg_._2824) and (1581063_._3_._peg_._1659 or 1581063_._3_._peg_._2075 or 1581063_._3_._peg_._2824) and 1581063_._3_._peg_._2657 | -
D-sorbitol transport via PEP:Pyr PTS | Phosphoenolpyruvate [cytosol] + Sorbitol [extracellular] <=> Pyruvate [cytosol] + Sorbitol 6-phosphate [cytosol] | several | - | 1581063_._3_._peg_._1816 and 1581063_._3_._peg_._1818 and 1581063_._3_._peg_._2657 | -
D-mannose transport via PEP:Pyr PTS | Phosphoenolpyruvate [cytosol] + D-Mannose [extracellular] <=> Pyruvate [cytosol] + D-mannose-6-phosphate [cytosol] | several | - | (1581063_._3_._peg_._1703 or 1581063_._3_._peg_._2331 or 1581063_._3_._peg_._2757) or ((1581063_._3_._peg_._1701 or 1581063_._3_._peg_._2392) and (1581063_._3_._peg_._1702 or 1581063_._3_._peg_._2756) and 1581063_._3_._peg_._1701 and 1581063_._3_._peg_._2657) | -
D-glucose transport via PEP:Pyr PTS | D-Glucose [extracellular] + Phosphoenolpyruvate [cytosol] <=> Pyruvate [cytosol] + D-glucose-6-phosphate [cytosol] | several | - | (1581063_._3_._peg_._14 and 1581063_._3_._peg_._14 and 1581063_._3_._peg_._16) or (1581063_._3_._peg_._14 and 1581063_._3_._peg_._14 and 1581063_._3_._peg_._16 and 1581063_._3_._peg_._2657) or (1581063_._3_._peg_._871 and 1581063_._3_._peg_._871) | -
trehalose transport via PEP:Pyr PTS | Phosphoenolpyruvate [cytosol] + TRHL [extracellular] <=> Pyruvate [cytosol] + Trehalose 6-phosphate [cytosol] | several | - | 1581063_._3_._peg_._2657 and 1581063_._3_._peg_._295 and 1581063_._3_._peg_._295 | -
cellobiose transport via PEP:Pyr PTS | Phosphoenolpyruvate [cytosol] + CELB [extracellular] <=> Pyruvate [cytosol] + cellobiose 6-phoshate [cytosol] | several | - | ((1581063_._3_._peg_._1271 or 1581063_._3_._peg_._1538 or 1581063_._3_._peg_._1712 or 1581063_._3_._peg_._2637) and (1581063_._3_._peg_._1275 or 1581063_._3_._peg_._1532 or 1581063_._3_._peg_._1715 or 1581063_._3_._peg_._2639)) or (1581063_._3_._peg_._1537 or 1581063_._3_._peg_._1713 or 1581063_._3_._peg_._2030 or 1581063_._3_._peg_._2636) | -
Cadmium-translocating P-type ATPase | H2O [cytosol] + ATP [cytosol] + Cd2+ [cytosol] => ADP [cytosol] + Phosphate [cytosol] + H+ [cytosol] + Cd2+ [extracellular] | several | 3.6.3.3, 3.6.3.46, 3.A.3.-.- | 1581063_._3_._peg_._1024 or 1581063_._3_._peg_._557 or 1581063_._3_._peg_._667 or 1581063_._3_._peg_._853 | -
ATP phosphohydrolase (glycerol-3-phosphate-importing) | H2O [cytosol] + ATP [cytosol] + Glycerol-3-phosphate [extracellular] => ADP [cytosol] + Phosphate [cytosol] + H+ [cytosol] + Glycerol-3-phosphate [cytosol] | several | 3.6.3.20, 7.6.2.j | 1581063_._3_._peg_._1769 or 1581063_._3_._peg_._1771 or 1581063_._3_._peg_._1770 | -
H2Ot5 | H2O [cytosol] => H2O [extracellular] | several | - | - | -
oligopeptide-transporting ATPase | H2O [cytosol] + ATP [cytosol] + Cys-Gly [extracellular] => ADP [cytosol] + Phosphate [cytosol] + H+ [cytosol] + Cys-Gly [cytosol] | several | 3.6.3.23, 3.A.1.5.- | (1581063_._3_._peg_._1258 or 1581063_._3_._peg_._1376 or 1581063_._3_._peg_._2967) or (1581063_._3_._peg_._1260 or 1581063_._3_._peg_._1374 or 1581063_._3_._peg_._2964) or (1581063_._3_._peg_._1259 or 1581063_._3_._peg_._1377 or 1581063_._3_._peg_._2966) or (1581063_._3_._peg_._1262 or 1581063_._3_._peg_._1373 or 1581063_._3_._peg_._1735 or 1581063_._3_._peg_._2927 or 1581063_._3_._peg_._392 or 1581063_._3_._peg_._494) | -
D-gluconate transport via proton symport, reversible | H+ [extracellular] + GLCN [extracellular] <=> H+ [cytosol] + GLCN [cytosol] | several | - | 1581063_._3_._peg_._821 | -
Ammonia transport via diffusion | NH3 [extracellular] <=> NH3 [cytosol] | several | - | 1581063_._3_._peg_._320 | -
hexanesulfonate transport via ABC system | H2O [cytosol] + ATP [cytosol] + hexanesulfonate [extracellular] => ADP [cytosol] + Phosphate [cytosol] + H+ [cytosol] + hexanesulfonate [cytosol] | several | - | 1581063_._3_._peg_._2581 | -
iron (II) transport via ABC system | H2O [cytosol] + ATP [cytosol] + Fe2+ [extracellular] => ADP [cytosol] + Phosphate [cytosol] + H+ [cytosol] + Fe2+ [cytosol] | several | - | 1581063_._3_._peg_._1198 | -
oligopeptide-transporting ATPase | H2O [cytosol] + ATP [cytosol] + Gly-Met [extracellular] => ADP [cytosol] + Phosphate [cytosol] + H+ [cytosol] + Gly-Met [cytosol] | several | 3.6.3.23, 3.A.1.5.- | (1581063_._3_._peg_._1258 or 1581063_._3_._peg_._1376 or 1581063_._3_._peg_._2967) or (1581063_._3_._peg_._1260 or 1581063_._3_._peg_._1374 or 1581063_._3_._peg_._2964) or (1581063_._3_._peg_._1259 or 1581063_._3_._peg_._1377 or 1581063_._3_._peg_._2966) or (1581063_._3_._peg_._1262 or 1581063_._3_._peg_._1373 or 1581063_._3_._peg_._1735 or 1581063_._3_._peg_._2927 or 1581063_._3_._peg_._392 or 1581063_._3_._peg_._494) | -
phosphate-transporting ATPase | H2O [cytosol] + ATP [cytosol] + Phosphate [extracellular] <=> ADP [cytosol] + 2 Phosphate [cytosol] + H+ [cytosol] | several | 3.6.3.27, 3.A.1.7.-, 7.3.2.1 | (1581063_._3_._peg_._1113 or 1581063_._3_._peg_._763) and (1581063_._3_._peg_._759 or 1581063_._3_._peg_._760) and 1581063_._3_._peg_._761 and 1581063_._3_._peg_._762 | -
nonpolar-amino-acid-transporting ATPase | H2O [cytosol] + ATP [cytosol] + L-Methionine [extracellular] => ADP [cytosol] + Phosphate [cytosol] + L-Methionine [cytosol] + H+ [cytosol] | several | 3.6.3.22 | (1581063_._3_._peg_._2399 or 1581063_._3_._peg_._2896 or 1581063_._3_._peg_._2898) and 1581063_._3_._peg_._2900 | -
cytochrome oxidase bo3 (ubiquinol-8: 2.5 protons) | 0.5 O2 [cytosol] + 2.5 H+ [cytosol] + Ubiquinol-8 [cytosol] => H2O [cytosol] + 2.5 H+ [extracellular] + Ubiquinone-8 [cytosol] | several | - | (1581063_._3_._peg_._2101 or 1581063_._3_._peg_._2478 or 1581063_._3_._peg_._2479) and (1581063_._3_._peg_._2102 or 1581063_._3_._peg_._2478 or 1581063_._3_._peg_._2479) | -
Choline ABC transport | H2O [cytosol] + ATP [cytosol] + Choline sulfate [extracellular] => ADP [cytosol] + Phosphate [cytosol] + H+ [cytosol] + Choline sulfate [cytosol] | several | - | 1581063_._3_._peg_._857 | -
zinc transport via ABC system | H2O [cytosol] + ATP [cytosol] + Zn2+ [extracellular] => ADP [cytosol] + Phosphate [cytosol] + Zn2+ [cytosol] + H+ [cytosol] | several | 3.A.1.15.-, 7.2.2.s | 1581063_._3_._peg_._819 | -
choline transport via ABC system | H2O [cytosol] + ATP [cytosol] + Choline [extracellular] => ADP [cytosol] + Phosphate [cytosol] + H+ [cytosol] + Choline [cytosol] | several | - | 1581063_._3_._peg_._857 | -
oligopeptide-transporting ATPase | H2O [cytosol] + ATP [cytosol] + ala-L-asp-L [extracellular] => ADP [cytosol] + Phosphate [cytosol] + H+ [cytosol] + ala-L-asp-L [cytosol] | several | 3.6.3.23, 3.A.1.5.- | (1581063_._3_._peg_._1258 or 1581063_._3_._peg_._1376 or 1581063_._3_._peg_._2967) or (1581063_._3_._peg_._1260 or 1581063_._3_._peg_._1374 or 1581063_._3_._peg_._2964) or (1581063_._3_._peg_._1259 or 1581063_._3_._peg_._1377 or 1581063_._3_._peg_._2966) or (1581063_._3_._peg_._1262 or 1581063_._3_._peg_._1373 or 1581063_._3_._peg_._1735 or 1581063_._3_._peg_._2927 or 1581063_._3_._peg_._392 or 1581063_._3_._peg_._494) | -
melibiose transport in via symport | H+ [extracellular] + Melibiose [extracellular] <=> H+ [cytosol] + Melibiose [cytosol] | several | - | 1581063_._3_._peg_._1203 | -
ethanesulfonate transport via ABC system | H2O [cytosol] + ATP [cytosol] + ethanesulfonate [extracellular] => ADP [cytosol] + Phosphate [cytosol] + H+ [cytosol] + ethanesulfonate [cytosol] | several | - | 1581063_._3_._peg_._2581 | -
ATP phosphohydrolase (taurine-importing) | H2O [cytosol] + ATP [cytosol] + Taurine [extracellular] => ADP [cytosol] + Phosphate [cytosol] + H+ [cytosol] + Taurine [cytosol] | several | 3.6.3.36, 3.A.1.17.- | 1581063_._3_._peg_._2581 or 1581063_._3_._peg_._524 | -
2-dehydro-3-deoxy-D-gluconate transport via proton symport, reversible | H+ [extracellular] + 2-keto-3-deoxygluconate [extracellular] <=> H+ [cytosol] + 2-keto-3-deoxygluconate [cytosol] | several | - | 1581063_._3_._peg_._1838 | -
Gly-Phe ABC transporters | H2O [cytosol] + ATP [cytosol] + Gly-Phe [extracellular] => ADP [cytosol] + Phosphate [cytosol] + H+ [cytosol] + Gly-Phe [cytosol] | several | 3.A.1.5.- | (1581063_._3_._peg_._1258 or 1581063_._3_._peg_._1376 or 1581063_._3_._peg_._2967) or (1581063_._3_._peg_._1260 or 1581063_._3_._peg_._1374 or 1581063_._3_._peg_._2964) or (1581063_._3_._peg_._1259 or 1581063_._3_._peg_._1377 or 1581063_._3_._peg_._2966) or (1581063_._3_._peg_._1262 or 1581063_._3_._peg_._1373 or 1581063_._3_._peg_._1735 or 1581063_._3_._peg_._2927 or 1581063_._3_._peg_._392 or 1581063_._3_._peg_._494) | -
D-serine transport via proton symport | H+ [extracellular] + D-Serine [extracellular] <=> H+ [cytosol] + D-Serine [cytosol] | several | 2.A.3.1.- | 1581063_._3_._peg_._899 | -
SERt2 | L-Serine [extracellular] + H+ [extracellular] <=> L-Serine [cytosol] + H+ [cytosol] | several | 2.A.42.-.- | 1581063_._3_._peg_._899 | -
D-xylose transport in via proton symport | H+ [extracellular] + Xylose [extracellular] <=> H+ [cytosol] + Xylose [cytosol] | several | - | 1581063_._3_._peg_._2817 | -
D-methionine transport via ABC system | H2O [cytosol] + ATP [cytosol] + D-Methionine [extracellular] => ADP [cytosol] + Phosphate [cytosol] + H+ [cytosol] + D-Methionine [cytosol] | several | 7.4.2.j | (1581063_._3_._peg_._2399 or 1581063_._3_._peg_._2896 or 1581063_._3_._peg_._2898) and 1581063_._3_._peg_._2900 | -
Butyro-betaine ABC transport | H2O [cytosol] + ATP [cytosol] + Butyro-betaine [extracellular] => ADP [cytosol] + Phosphate [cytosol] + H+ [cytosol] + Butyro-betaine [cytosol] | several | - | (1581063_._3_._peg_._1309 or 1581063_._3_._peg_._1898 or 1581063_._3_._peg_._334) and (1581063_._3_._peg_._1309 or 1581063_._3_._peg_._1899 or 1581063_._3_._peg_._334) and (1581063_._3_._peg_._1900 or 1581063_._3_._peg_._2117) | -
Gly-Cys ABC transporters | H2O [cytosol] + ATP [cytosol] + Gly-Cys [extracellular] => ADP [cytosol] + Phosphate [cytosol] + H+ [cytosol] + Gly-Cys [cytosol] | several | 3.A.1.5.- | (1581063_._3_._peg_._1258 or 1581063_._3_._peg_._1376 or 1581063_._3_._peg_._2967) or (1581063_._3_._peg_._1260 or 1581063_._3_._peg_._1374 or 1581063_._3_._peg_._2964) or (1581063_._3_._peg_._1259 or 1581063_._3_._peg_._1377 or 1581063_._3_._peg_._2966) or (1581063_._3_._peg_._1262 or 1581063_._3_._peg_._1373 or 1581063_._3_._peg_._1735 or 1581063_._3_._peg_._2927 or 1581063_._3_._peg_._392 or 1581063_._3_._peg_._494) | -
Xanthine ion-coupled transport | H+ [extracellular] + XAN [extracellular] <=> H+ [cytosol] + XAN [cytosol] | several | 2.A.40.-.- | 1581063_._3_._peg_._2836 | -
oligopeptide-transporting ATPase | H2O [cytosol] + ATP [cytosol] + Gly-Gln [extracellular] => ADP [cytosol] + Phosphate [cytosol] + H+ [cytosol] + Gly-Gln [cytosol] | several | 3.6.3.23, 3.A.1.5.- | (1581063_._3_._peg_._1258 or 1581063_._3_._peg_._1376 or 1581063_._3_._peg_._2967) or (1581063_._3_._peg_._1260 or 1581063_._3_._peg_._1374 or 1581063_._3_._peg_._2964) or (1581063_._3_._peg_._1259 or 1581063_._3_._peg_._1377 or 1581063_._3_._peg_._2966) or (1581063_._3_._peg_._1262 or 1581063_._3_._peg_._1373 or 1581063_._3_._peg_._1735 or 1581063_._3_._peg_._2927 or 1581063_._3_._peg_._392 or 1581063_._3_._peg_._494) | -
riboflavin transport in via proton symport | H+ [extracellular] + Riboflavin [extracellular] <=> H+ [cytosol] + Riboflavin [cytosol] | several | - | 1581063_._3_._peg_._2142 | -
ATP phosphohydrolase (disaccharide-importing) | H2O [cytosol] + ATP [cytosol] + Amylotriose [extracellular] => ADP [cytosol] + Phosphate [cytosol] + H+ [cytosol] + Amylotriose [cytosol] | several | 3.6.3.18 | 1581063_._3_._peg_._706 | -
D-alanine transport via proton symport | H+ [extracellular] + D-Alanine [extracellular] <=> H+ [cytosol] + D-Alanine [cytosol] | several | 2.A.3.1.- | 1581063_._3_._peg_._899 or 1581063_._3_._peg_._899 | -
monosaccharide-transporting ATPase | H2O [cytosol] + ATP [cytosol] + Thyminose [extracellular] => ADP [cytosol] + Phosphate [cytosol] + H+ [cytosol] + Thyminose [cytosol] | several | 3.6.3.17 | 1581063_._3_._peg_._409 and 1581063_._3_._peg_._410 and 1581063_._3_._peg_._411 | -
Maltose-ABC transport | H2O [cytosol] + ATP [cytosol] + Maltose [extracellular] => ADP [cytosol] + Phosphate [cytosol] + H+ [cytosol] + Maltose [cytosol] | several | 3.6.3.18, 3.6.3.19, 3.A.1.1.- | 1581063_._3_._peg_._706 | -
Isethionate transport via ABC system | H2O [cytosol] + ATP [cytosol] + Isethionate [extracellular] => ADP [cytosol] + Phosphate [cytosol] + H+ [cytosol] + Isethionate [cytosol] | several | - | 1581063_._3_._peg_._2581 | -
butanesulfonate transport via ABC system | H2O [cytosol] + ATP [cytosol] + butanesulfonate [extracellular] => ADP [cytosol] + Phosphate [cytosol] + H+ [cytosol] + butanesulfonate [cytosol] | several | - | 1581063_._3_._peg_._2581 | -
L-lysine reversible transport via proton symport | L-Lysine [extracellular] + H+ [extracellular] <=> L-Lysine [cytosol] + H+ [cytosol] | several | - | 1581063_._3_._peg_._2777 | -
Glycine betaine transport via ABC system | H2O [cytosol] + ATP [cytosol] + BET [extracellular] => ADP [cytosol] + Phosphate [cytosol] + H+ [cytosol] + BET [cytosol] | several | 3.A.1.12.- | ((1581063_._3_._peg_._1309 or 1581063_._3_._peg_._1898 or 1581063_._3_._peg_._334) and (1581063_._3_._peg_._1309 or 1581063_._3_._peg_._1899 or 1581063_._3_._peg_._334) and (1581063_._3_._peg_._1900 or 1581063_._3_._peg_._2117)) or (1581063_._3_._peg_._1900 or 1581063_._3_._peg_._2117) | -
Gly-Try ABC transporters | H2O [cytosol] + ATP [cytosol] + Gly-Tyr [extracellular] => ADP [cytosol] + Phosphate [cytosol] + H+ [cytosol] + Gly-Tyr [cytosol] | several | 3.A.1.5.- | (1581063_._3_._peg_._1258 or 1581063_._3_._peg_._1376 or 1581063_._3_._peg_._2967) or (1581063_._3_._peg_._1260 or 1581063_._3_._peg_._1374 or 1581063_._3_._peg_._2964) or (1581063_._3_._peg_._1259 or 1581063_._3_._peg_._1377 or 1581063_._3_._peg_._2966) or (1581063_._3_._peg_._1262 or 1581063_._3_._peg_._1373 or 1581063_._3_._peg_._1735 or 1581063_._3_._peg_._2927 or 1581063_._3_._peg_._392 or 1581063_._3_._peg_._494) | -
ATP phosphohydrolase (ferric-ion-transporting) | H2O [cytosol] + ATP [cytosol] + fe3 [extracellular] => ADP [cytosol] + Phosphate [cytosol] + H+ [cytosol] + fe3 [cytosol] | several | 3.6.3.30, 7.2.2.e | - | -
Proton sodium antiport | H+ [cytosol] + Na+ [extracellular] <=> H+ [extracellular] + Na+ [cytosol] | several | - | 1581063_._3_._peg_._118 or 1581063_._3_._peg_._309 or 1581063_._3_._peg_._309 | -
manganese transport in via proton symport | Mn2+ [extracellular] + H+ [extracellular] => Mn2+ [cytosol] + H+ [cytosol] | several | 2.A.55.-.- | 1581063_._3_._peg_._202 or 1581063_._3_._peg_._2737 or 1581063_._3_._peg_._618 | -
cobalt transport in/out via permease (no H+) | Co2+ [cytosol] <=> Co2+ [extracellular] | several | - | 1581063_._3_._peg_._103 or 1581063_._3_._peg_._2740 or 1581063_._3_._peg_._788 | -
arsenobetaine transport in via ABC system | H2O [cytosol] + ATP [cytosol] + ARSENOBETAINE [extracellular] => ADP [cytosol] + Phosphate [cytosol] + H+ [cytosol] + ARSENOBETAINE [cytosol] | several | - | (1581063_._3_._peg_._1309 or 1581063_._3_._peg_._1898 or 1581063_._3_._peg_._334) and (1581063_._3_._peg_._1309 or 1581063_._3_._peg_._1899 or 1581063_._3_._peg_._334) and (1581063_._3_._peg_._1900 or 1581063_._3_._peg_._2117) | -
L-methionine S-oxide transport via ABC system | H2O [cytosol] + ATP [cytosol] + L-Methionine S-oxide [extracellular] => ADP [cytosol] + Phosphate [cytosol] + H+ [cytosol] + L-Methionine S-oxide [cytosol] | several | - | (1581063_._3_._peg_._2399 or 1581063_._3_._peg_._2896 or 1581063_._3_._peg_._2898) and 1581063_._3_._peg_._2900 | -
Mercury (Hg+2) ABC transporter | H2O [cytosol] + ATP [cytosol] + Hg2+ [cytosol] => ADP [cytosol] + Phosphate [cytosol] + H+ [cytosol] + Hg2+ [extracellular] | several | - | 1581063_._3_._peg_._1024 or 1581063_._3_._peg_._557 or 1581063_._3_._peg_._667 or 1581063_._3_._peg_._853 | -
oligopeptide-transporting ATPase | H2O [cytosol] + ATP [cytosol] + Ala-Leu [extracellular] => ADP [cytosol] + Phosphate [cytosol] + H+ [cytosol] + Ala-Leu [cytosol] | several | 3.6.3.23, 3.A.1.5.- | (1581063_._3_._peg_._1258 or 1581063_._3_._peg_._1376 or 1581063_._3_._peg_._2967) or (1581063_._3_._peg_._1260 or 1581063_._3_._peg_._1374 or 1581063_._3_._peg_._2964) or (1581063_._3_._peg_._1259 or 1581063_._3_._peg_._1377 or 1581063_._3_._peg_._2966) or (1581063_._3_._peg_._1262 or 1581063_._3_._peg_._1373 or 1581063_._3_._peg_._1735 or 1581063_._3_._peg_._2927 or 1581063_._3_._peg_._392 or 1581063_._3_._peg_._494) | -
cysteate transport via ABC system | H2O [cytosol] + ATP [cytosol] + L-Cysteate [extracellular] => ADP [cytosol] + Phosphate [cytosol] + H+ [cytosol] + L-Cysteate [cytosol] | several | - | 1581063_._3_._peg_._2581 | -
oligopeptide-transporting ATPase | H2O [cytosol] + ATP [cytosol] + gly-asp-L [extracellular] => ADP [cytosol] + Phosphate [cytosol] + H+ [cytosol] + gly-asp-L [cytosol] | several | 3.6.3.23 | (1581063_._3_._peg_._1258 or 1581063_._3_._peg_._1376 or 1581063_._3_._peg_._2967) or (1581063_._3_._peg_._1260 or 1581063_._3_._peg_._1374 or 1581063_._3_._peg_._2964) or (1581063_._3_._peg_._1259 or 1581063_._3_._peg_._1377 or 1581063_._3_._peg_._2966) or (1581063_._3_._peg_._1262 or 1581063_._3_._peg_._1373 or 1581063_._3_._peg_._1735 or 1581063_._3_._peg_._2927 or 1581063_._3_._peg_._392 or 1581063_._3_._peg_._494) | -
MOPS transport via ABC system | H2O [cytosol] + ATP [cytosol] + MOPS [extracellular] => ADP [cytosol] + Phosphate [cytosol] + H+ [cytosol] + MOPS [cytosol] | several | - | 1581063_._3_._peg_._2581 | -
cytochrome oxidase bd (menaquinol-8: 2 protons) | 0.5 O2 [cytosol] + 2 H+ [cytosol] + Menaquinol 8 [cytosol] => H2O [cytosol] + 2 H+ [extracellular] + Menaquinone 8 [cytosol] | several | - | (1581063_._3_._peg_._2101 or 1581063_._3_._peg_._2478 or 1581063_._3_._peg_._2479) or (1581063_._3_._peg_._2102 or 1581063_._3_._peg_._2478 or 1581063_._3_._peg_._2479) | -
Crotono-betaine ABC transport | H2O [cytosol] + ATP [cytosol] + crotonobetaine [extracellular] => ADP [cytosol] + Phosphate [cytosol] + H+ [cytosol] + crotonobetaine [cytosol] | several | - | (1581063_._3_._peg_._1309 or 1581063_._3_._peg_._1898 or 1581063_._3_._peg_._334) and (1581063_._3_._peg_._1309 or 1581063_._3_._peg_._1899 or 1581063_._3_._peg_._334) and (1581063_._3_._peg_._1900 or 1581063_._3_._peg_._2117) | -
sulfoacetate transport via ABC system | H2O [cytosol] + ATP [cytosol] + Sulfoacetate [extracellular] => ADP [cytosol] + Phosphate [cytosol] + H+ [cytosol] + Sulfoacetate [cytosol] | several | - | 1581063_._3_._peg_._2581 | -
Dipeptide transport via ABC system (gly-pro-L) | H2O [cytosol] + ATP [cytosol] + gly-pro-L [extracellular] => ADP [cytosol] + Phosphate [cytosol] + H+ [cytosol] + gly-pro-L [cytosol] | several | 3.A.1.5.- | (1581063_._3_._peg_._1258 or 1581063_._3_._peg_._1376 or 1581063_._3_._peg_._2967) or (1581063_._3_._peg_._1260 or 1581063_._3_._peg_._1374 or 1581063_._3_._peg_._2964) or (1581063_._3_._peg_._1259 or 1581063_._3_._peg_._1377 or 1581063_._3_._peg_._2966) or (1581063_._3_._peg_._1262 or 1581063_._3_._peg_._1373 or 1581063_._3_._peg_._1735 or 1581063_._3_._peg_._2927 or 1581063_._3_._peg_._392 or 1581063_._3_._peg_._494) | -
maltohexaose transport via ABC system | H2O [cytosol] + ATP [cytosol] + Maltohexaose [extracellular] => ADP [cytosol] + Phosphate [cytosol] + H+ [cytosol] + Maltohexaose [cytosol] | several | - | 1581063_._3_._peg_._706 | -
Gly-Leu ABC transporters | H2O [cytosol] + ATP [cytosol] + Gly-Leu [extracellular] => ADP [cytosol] + Phosphate [cytosol] + H+ [cytosol] + Gly-Leu [cytosol] | several | 3.A.1.5.- | (1581063_._3_._peg_._1258 or 1581063_._3_._peg_._1376 or 1581063_._3_._peg_._2967) or (1581063_._3_._peg_._1260 or 1581063_._3_._peg_._1374 or 1581063_._3_._peg_._2964) or (1581063_._3_._peg_._1259 or 1581063_._3_._peg_._1377 or 1581063_._3_._peg_._2966) or (1581063_._3_._peg_._1262 or 1581063_._3_._peg_._1373 or 1581063_._3_._peg_._1735 or 1581063_._3_._peg_._2927 or 1581063_._3_._peg_._392 or 1581063_._3_._peg_._494) | -
ABC-type manganese permease complex | H2O [cytosol] + ATP [cytosol] + Mn2+ [extracellular] => ADP [cytosol] + Phosphate [cytosol] + Mn2+ [cytosol] + H+ [cytosol] | several | 3.6.3.35, 3.A.1.15.-, 7.2.2.c | 1581063_._3_._peg_._210 and 1581063_._3_._peg_._211 and 1581063_._3_._peg_._212 | -
O2 transport via diffusion | O2 [extracellular] <=> O2 [cytosol] | several | - | - | -
Dipeptide transport via ABC system (gly-glu) | H2O [cytosol] + ATP [cytosol] + gly-glu-L [extracellular] => ADP [cytosol] + Phosphate [cytosol] + H+ [cytosol] + gly-glu-L [cytosol] | several | - | (1581063_._3_._peg_._1258 or 1581063_._3_._peg_._1376 or 1581063_._3_._peg_._2967) or (1581063_._3_._peg_._1260 or 1581063_._3_._peg_._1374 or 1581063_._3_._peg_._2964) or (1581063_._3_._peg_._1259 or 1581063_._3_._peg_._1377 or 1581063_._3_._peg_._2966) or (1581063_._3_._peg_._1262 or 1581063_._3_._peg_._1373 or 1581063_._3_._peg_._1735 or 1581063_._3_._peg_._2927 or 1581063_._3_._peg_._392 or 1581063_._3_._peg_._494) | -
methanesulfonate transport via ABC system | H2O [cytosol] + ATP [cytosol] + methanesulfonate [extracellular] => ADP [cytosol] + Phosphate [cytosol] + H+ [cytosol] + methanesulfonate [cytosol] | several | - | 1581063_._3_._peg_._2581 | -
oligopeptide-transporting ATPase | H2O [cytosol] + ATP [cytosol] + Ala-Gln [extracellular] => ADP [cytosol] + Phosphate [cytosol] + H+ [cytosol] + Ala-Gln [cytosol] | several | 3.6.3.23, 3.A.1.5.- | (1581063_._3_._peg_._1258 or 1581063_._3_._peg_._1376 or 1581063_._3_._peg_._2967) or (1581063_._3_._peg_._1260 or 1581063_._3_._peg_._1374 or 1581063_._3_._peg_._2964) or (1581063_._3_._peg_._1259 or 1581063_._3_._peg_._1377 or 1581063_._3_._peg_._2966) or (1581063_._3_._peg_._1262 or 1581063_._3_._peg_._1373 or 1581063_._3_._peg_._1735 or 1581063_._3_._peg_._2927 or 1581063_._3_._peg_._392 or 1581063_._3_._peg_._494) | -
Uracil permease | H+ [extracellular] + Uracil [extracellular] <=> H+ [cytosol] + Uracil [cytosol] | several | 2.A.40.-.- | 1581063_._3_._peg_._2233 | -
ATP phosphohydrolase (polar-amino-acid-importing) | H2O [cytosol] + ATP [cytosol] + L-Glutamine [extracellular] => ADP [cytosol] + Phosphate [cytosol] + L-Glutamine [cytosol] + H+ [cytosol] | several | 3.6.3.21, 7.4.2.1 | 1581063_._3_._peg_._1683 or 1581063_._3_._peg_._1932 | -
Dipeptide transport via ABC system (met-ala) | H2O [cytosol] + ATP [cytosol] + met-L-ala-L [extracellular] => ADP [cytosol] + Phosphate [cytosol] + H+ [cytosol] + met-L-ala-L [cytosol] | several | 3.A.1.5.- | (1581063_._3_._peg_._1258 or 1581063_._3_._peg_._1376 or 1581063_._3_._peg_._2967) or (1581063_._3_._peg_._1260 or 1581063_._3_._peg_._1374 or 1581063_._3_._peg_._2964) or (1581063_._3_._peg_._1259 or 1581063_._3_._peg_._1377 or 1581063_._3_._peg_._2966) or (1581063_._3_._peg_._1262 or 1581063_._3_._peg_._1373 or 1581063_._3_._peg_._1735 or 1581063_._3_._peg_._2927 or 1581063_._3_._peg_._392 or 1581063_._3_._peg_._494) | -
Dipeptide transport via ABC system (gly-asn) | H2O [cytosol] + ATP [cytosol] + gly-asn-L [extracellular] => ADP [cytosol] + Phosphate [cytosol] + H+ [cytosol] + gly-asn-L [cytosol] | several | 3.A.1.5.- | (1581063_._3_._peg_._1258 or 1581063_._3_._peg_._1376 or 1581063_._3_._peg_._2967) or (1581063_._3_._peg_._1260 or 1581063_._3_._peg_._1374 or 1581063_._3_._peg_._2964) or (1581063_._3_._peg_._1259 or 1581063_._3_._peg_._1377 or 1581063_._3_._peg_._2966) or (1581063_._3_._peg_._1262 or 1581063_._3_._peg_._1373 or 1581063_._3_._peg_._1735 or 1581063_._3_._peg_._2927 or 1581063_._3_._peg_._392 or 1581063_._3_._peg_._494) | -
Potassium uptake | K+ [extracellular] <=> K+ [cytosol] | several | 1.A.1.-.- | 1581063_._3_._peg_._167 | -
oligopeptide-transporting ATPase | H2O [cytosol] + ATP [cytosol] + Ala-His [extracellular] => ADP [cytosol] + Phosphate [cytosol] + H+ [cytosol] + Ala-His [cytosol] | several | 3.6.3.23, 3.A.1.5.- | (1581063_._3_._peg_._1258 or 1581063_._3_._peg_._1376 or 1581063_._3_._peg_._2967) or (1581063_._3_._peg_._1260 or 1581063_._3_._peg_._1374 or 1581063_._3_._peg_._2964) or (1581063_._3_._peg_._1259 or 1581063_._3_._peg_._1377 or 1581063_._3_._peg_._2966) or (1581063_._3_._peg_._1262 or 1581063_._3_._peg_._1373 or 1581063_._3_._peg_._1735 or 1581063_._3_._peg_._2927 or 1581063_._3_._peg_._392 or 1581063_._3_._peg_._494) | -
thiamine transport via ABC system | H2O [cytosol] + ATP [cytosol] + Thiamin [extracellular] => ADP [cytosol] + Phosphate [cytosol] + H+ [cytosol] + Thiamin [cytosol] | several | 7.6.2.p | 1581063_._3_._peg_._397 and 1581063_._3_._peg_._398 | -
Myo-inositol transporter 1 | H+ [extracellular] + L-Inositol [extracellular] <=> H+ [cytosol] + L-Inositol [cytosol] | several | - | 1581063_._3_._peg_._2658 or 1581063_._3_._peg_._440 | -
CO2 transporter via diffusion | CO2 [extracellular] <=> CO2 [cytosol] | several | - | - | -
calcium transport in/out via proton antiporter | Ca2+ [extracellular] + H+ [cytosol] => Ca2+ [cytosol] + H+ [extracellular] | several | 2.A.19.-.- | - | -
Pantothenate sodium symporter | PAN [extracellular] + Na+ [extracellular] => PAN [cytosol] + Na+ [cytosol] | several | - | - | -
Branched chain amino acid:H+ symporter (Isoleucine) | H+ [extracellular] + L-Isoleucine [extracellular] => H+ [cytosol] + L-Isoleucine [cytosol] | several | - | - | -
spermidine transport via ABC system | H2O [cytosol] + ATP [cytosol] + Spermidine [extracellular] => ADP [cytosol] + Phosphate [cytosol] + H+ [cytosol] + Spermidine [cytosol] | several | 3.6.3.31 | - | -
NMN permease | Nicotinamide ribonucleotide [extracellular] => Nicotinamide ribonucleotide [cytosol] | several | - | - | -
NADH dehydrogenase (demethylmenaquinone-8 & 2.8 protons) | NAD [cytosol] + 2.8 H+ [extracellular] + 2-Demethylmenaquinol 8 [cytosol] => NADH [cytosol] + 3.8 H+ [cytosol] + 2-Demethylmenaquinone 8 [cytosol] | several | 1.6.5.3 | - | -
L-valine transport in via proton symport | H+ [extracellular] + L-Valine [extracellular] => H+ [cytosol] + L-Valine [cytosol] | several | - | - | -
L-tryptophan transport in via proton symport | L-Tryptophan [extracellular] + H+ [extracellular] => L-Tryptophan [cytosol] + H+ [cytosol] | several | 2.A.3.1.- | - | -
Octadecanoate transport via proton symport | H+ [extracellular] + ocdca [extracellular] => H+ [cytosol] + ocdca [cytosol] | several | - | - | -
ARGt2 | L-Arginine [extracellular] + H+ [extracellular] => L-Arginine [cytosol] + H+ [cytosol] | several | - | - | -
Heme transport via ABC system | H2O [cytosol] + ATP [cytosol] + Heme [extracellular] => ADP [cytosol] + Phosphate [cytosol] + Heme [cytosol] + H+ [cytosol] | several | - | - | -
sulfate transport in via proton symport | Sulfate [extracellular] + H+ [extracellular] => Sulfate [cytosol] + H+ [cytosol] | several | 2.A.53.-.- | - | -
chlorideion transport out via diffusion | Cl- [extracellular] => Cl- [cytosol] | several | - | - | -
Menaquinone transport | Menaquinone 7 [extracellular] => Menaquinone 7 [cytosol] | several | - | - | -
folate transport via proton simport | H+ [extracellular] + Folate [extracellular] => H+ [cytosol] + Folate [cytosol] | several | - | - | -
Copper transport via ABC system | H2O [cytosol] + ATP [cytosol] + Cu2+ [extracellular] => ADP [cytosol] + Phosphate [cytosol] + Cu2+ [cytosol] + H+ [cytosol] | several | - | 1581063_._3_._peg_._1024 or 1581063_._3_._peg_._557 or 1581063_._3_._peg_._667 or 1581063_._3_._peg_._853 | -
Copper-transporting ATPase | H2O [cytosol] + ATP [cytosol] + Cu2+ [cytosol] => ADP [cytosol] + Phosphate [cytosol] + Cu2+ [extracellular] + H+ [cytosol] | several | 3.6.3.-, 3.6.3.4, 3.A.3.-.- | 1581063_._3_._peg_._1024 or 1581063_._3_._peg_._557 or 1581063_._3_._peg_._667 or 1581063_._3_._peg_._853 | -
Mg2+-importing ATPase | H2O [cytosol] + ATP [cytosol] + Mg [extracellular] => ADP [cytosol] + Phosphate [cytosol] + H+ [cytosol] + Mg [cytosol] | several | 3.6.3.2, 7.2.2.m | - | -
magnesium transport in/out via permease (no H+) | Mg [cytosol] <=> Mg [extracellular] | several | 1.A.35.-.- | 1581063_._3_._peg_._103 or 1581063_._3_._peg_._2740 or 1581063_._3_._peg_._788 | -
monosaccharide-transporting ATPase | H2O [cytosol] + ATP [cytosol] + D-Ribose [extracellular] => ADP [cytosol] + Phosphate [cytosol] + H+ [cytosol] + D-Ribose [cytosol] | several | 3.6.3.17 | 1581063_._3_._peg_._409 and 1581063_._3_._peg_._410 and 1581063_._3_._peg_._411 | -
D-ribose transport out via ABC system | H2O [cytosol] + ATP [cytosol] + D-Ribose [cytosol] => ADP [cytosol] + Phosphate [cytosol] + H+ [cytosol] + D-Ribose [extracellular] | several | 3.A.1.2.- | 1581063_._3_._peg_._409 and 1581063_._3_._peg_._410 and 1581063_._3_._peg_._411 | -

Subsystem: Transport